TCA cycle in an organism or community that the file does not name
Subsystem of SRR9205777.asm1 (Gibbons-Lab/2021_microbiome_course_data), a genome-scale metabolic model of an organism or community that the file does not name. It holds 5 reactions and 9 genes.
The model file names no subsystems; reactions are grouped by the subsystem or pathway that their identifiers have in BiGG, VMH, KEGG or MetaCyc, so a group may be only a fragment of its pathway.

1. FRD5, EC 1.3.99.1
   Fumarate + Menaquinol 6 -> Menaquinone 6 + Succinate  (cytosol)

2. 2-oxoglutarate synthase (rev) (OOR3r), EC 1.2.7.3
   2-Oxoglutarate + CoA + Oxidized ferredoxin -> H+ + CO2 + Reduced ferredoxin + Succinyl-CoA  (cytosol)
   Genes: k141_81_35 and k141_81_36

3. Pyruvate carboxylase (PC), EC 6.4.1.1
   ATP + Bicarbonate + Pyruvate -> ADP + H+ + Oxaloacetate + Phosphate  (cytosol)
   Genes: k141_25_87 or k141_25_89 or k141_35_167 or k141_72_6 or (k141_25_89 and k141_72_6)

4. Pyruvate dehydrogenase (dihydrolipoamide dehydrogenase) reversible (PDHcr), EC 1.8.1.4
   Dihydrolipoamide + NAD+ -> H+ + Lipoamide + NADH  (cytosol)
   Genes: k141_27_67 or k141_78_26 or k141_81_130

5. Oxoglutarate dehydrogenase (lipoamide) (AKGDa), EC 1.2.4.2
   2-Oxoglutarate + H+ + Lipoamide <-> CO2 + S Succinyldihydrolipoamide  (cytosol)